One subsystem of iCTH665 (maranasgroup/iCTH669), a genome-scale metabolic model of an organism or community that the file does not name: 3 reactions and 4 genes.
The model file names no subsystems; reactions are grouped by the subsystem or pathway that their identifiers have in BiGG, VMH, KEGG or MetaCyc, so a group may be only a fragment of its pathway.

1. isopentenyl-diphosphate:NAD(P)+ oxidoreductase, EC 1.17.7.4
   1 Hydroxy 2 methyl 2 butenyl 4 diphosphate c + 2 H plus c + NADPH_c → H2O_c + Isopentenyl diphosphate c + NADP_c  (cytosol)
   Genes: GenBank_hydroxymethylbutenyl_pyrophosphate_reductase_Clo1313_1510
   Rhea 24488, 24489, 24490, 24491; KEGG R05884; MetaNetX MNXR57060

2. Heptaprenyl pyrophosphate synthase, EC 2.5.1.30
   Farnesyldiphosphate_c + 4 Isopentenyl diphosphate c → 4 H plus c + all trans Heptaprenyl diphosphate c + 4 PPi_c  (cytosol)
   Genes: GenBank_Polyprenyl_synthetase_Clo1313_1673 or GenBank_Heptaprenyl_diphosphate_synthase_component_I_Clo1313_1674
   Rhea 27794, 27795, 27796, 27797; KEGG R09247; MetaNetX MNXR57009

3. 4-hydroxy-3-methylbut-2-en-1-yl-diphosphate:oxidized ferredoxin oxidoreductase, EC 1.17.7.1
   2 C methyl D erythritol2 4 cyclodiphosphate c + 2 Reducedferredoxin_c + H plus c → 2 Oxidizedferredoxin_c + 1 Hydroxy 2 methyl 2 butenyl 4 diphosphate c + H2O_c  (cytosol)
   Genes: GenBank_1__hydroxy__2__methyl__2__E__butenyl_4__diphosphate_synthase_Clo1313_1218
   KEGG R08689; MetaNetX MNXR57061

Subsystem: Terpenoid backbone biosynthesis